SRR9220178.asm1 (Gibbons-Lab/2021_microbiome_course_data): Pyrimidine metabolism
Organism: an organism or community that the file does not name
7 reactions and 5 genes.
The model file names no subsystems; reactions are grouped by the subsystem or pathway that their identifiers have in BiGG, VMH, KEGG or MetaCyc, so a group may be only a fragment of its pathway.

- DCMP + H2O + H+ => DUMP + Ammonium in the cytosol. DCMP deaminase (EC 3.5.4.12), encoded by k141_33_22. Rhea 22924, 22925; KEGG R01663; MetaNetX MNXR97185.
- Cytosine + Alpha-D-Ribose 1-phosphate <=> Cytidine + Phosphate in the cytosol. Pyrimidine-nucleoside phosphorylase (cytosine) (EC 2.4.2.2), encoded by k141_38_141. KEGG R02296; MetaNetX MNXR103376.
- Cytidine + ITP => CMP + H+ + IDP in the cytosol. ITP:cytidine 5'-phosphotransferase (EC 2.7.1.48), encoded by k141_57_135. KEGG R00962; MetaNetX MNXR100885.
- H+ + IDP + Phosphoenolpyruvate => ITP + Pyruvate in the cytosol. Pyruvate kinase(5) (EC 2.7.1.40), encoded by k141_29_7. KEGG R00724; MetaNetX MNXR103374.
- ITP + Uridine => H+ + IDP + UMP in the cytosol. Uridine kinase (ITP:Uridine) (EC 2.7.1.48), encoded by k141_57_135. KEGG R00970; MetaNetX MNXR105164.
- CTP + Reduced FMN => DCTP + FMN C17H19N4O9P + H2O in the cytosol. RNTR3_2, encoded by k141_62_118.
- Reduced FMN + UTP => DUTP + FMN C17H19N4O9P + H2O in the cytosol. RNTR4_2, encoded by k141_62_118.